AGORA2 Enterococcus faecium UAA1019: Squalene and cholesterol synthesis
Organism: Enterococcus faecium UAA1019
5 reactions and 5 genes.

reaction | equation | compartment | EC | gene rule | PMID
HMGCOAS: Hydroxymethylglutaryl CoA synthase | CoA + H+ + Hydroxymethylglutaryl-CoA ⇌ Acetoacetyl-CoA + Acetyl-CoA + H2O | cytosol | 2.3.3.10 | U9Q_RS06675 | -
MEVK1c: Mevalonate Kinase (ATP) Cytosol | ATP + (R)-mevalonate → (R)-5-phosphonatomevalonate(3-) + ADP + H+ | cytosol | - | U9Q_RS04940 | -
PMEVKc: Phosphomevalonate Kinase, Cytosol | (R)-5-phosphonatomevalonate(3-) + ATP → (R)-5-Diphosphomevalonate + ADP | cytosol | - | U9Q_RS04930 | -
DPMVDc: Diphosphomevalonate Decarboxylase, Cytosol | (R)-5-Diphosphomevalonate + ATP → ADP + CO2 + Isopentenyl diphosphate + phosphate | cytosol | - | U9Q_RS04935 | -
IPDDI: Isopentenyl-Diphosphate D-Isomerase | Isopentenyl diphosphate ⇌ Dimethylallyl diphosphate | cytosol | 5.3.3.2 | U9Q_RS04925 | -